# Arginine and proline metabolism - Pseudoxanthomonas suwonensis J1
KEGG pathway psuw00330
Organism: Pseudoxanthomonas suwonensis J1 (Prokaryotes > Bacteria > other Gammaproteobacteria > Pseudoxanthomonas)
The steps and any description are KEGG's general ones. This genome's genes are matched to them by orthology.
Class: Metabolism > Amino acid metabolism

Proline biosynthesis, glutamate => proline (module M00015, complete in this genome)
1. L-Glutamate => L-Glutamyl 5-phosphate. ATP + L-Glutamate <=> ADP + L-Glutamyl 5-phosphate (R00239, EC 2.7.2.11). Catalysed by glutamate 5-kinase: WQ53_01225.
2. L-Glutamyl 5-phosphate => L-Glutamate 5-semialdehyde. L-Glutamate 5-semialdehyde + Orthophosphate + NADP+ <=> L-Glutamyl 5-phosphate + NADPH + H+ (R03313, EC 1.2.1.41). Catalysed by glutamate-5-semialdehyde dehydrogenase: WQ53_01220.
3. L-Glutamate 5-semialdehyde <=> (S)-1-Pyrroline-5-carboxylate. L-Glutamate 5-semialdehyde <=> (S)-1-Pyrroline-5-carboxylate + H2O (R03314). Non-enzymatic.
4. (S)-1-Pyrroline-5-carboxylate <=> L-Proline. L-Proline + NADP+ <=> (S)-1-Pyrroline-5-carboxylate + NADPH + H+ (R01251, EC 1.5.1.2). Catalysed by pyrroline-5-carboxylate reductase: WQ53_02335.

Proline degradation, proline => glutamate (module M00970, complete in this genome)
1. L-Proline => (S)-1-Pyrroline-5-carboxylate. L-Proline + Quinone <=> (S)-1-Pyrroline-5-carboxylate + Hydroquinone (R01253, EC 1.5.5.2). Catalysed by RHH-type transcriptional regulator, proline utilization regulon repressor / proline dehydrogenase / delta 1-pyrroline-5-carboxylate dehydrogenase: WQ53_06975.
2. (S)-1-Pyrroline-5-carboxylate <=> L-Glutamate 5-semialdehyde. L-Glutamate 5-semialdehyde <=> (S)-1-Pyrroline-5-carboxylate + H2O (R03314). Non-enzymatic.
3. L-Glutamate 5-semialdehyde => L-Glutamate. L-Glutamate 5-semialdehyde + NADP+ + H2O <=> L-Glutamate + NADPH + H+ (R13148, EC 1.2.1.88). Catalysed by RHH-type transcriptional regulator, proline utilization regulon repressor / proline dehydrogenase / delta 1-pyrroline-5-carboxylate dehydrogenase: WQ53_06975.

Polyamine biosynthesis, arginine => agmatine => putrescine => spermidine (module M00133, partly present)
1. L-Arginine => Agmatine. L-Arginine <=> Agmatine + CO2 (R00566, EC 4.1.1.19). Catalysed by arginine decarboxylase: WQ53_07110.
2. Agmatine => Putrescine. Reaction R01157. No gene is listed for this step.
3. New starting compound: S-Adenosyl-L-methionine => S-Adenosylmethioninamine. S-Adenosyl-L-methionine + H+ <=> S-Adenosylmethioninamine + CO2 (R00178, EC 4.1.1.50). Catalysed by S-adenosylmethionine decarboxylase: WQ53_06140.
4. S-Adenosylmethioninamine + Putrescine => Spermidine. S-Adenosylmethioninamine + Putrescine <=> 5'-Methylthioadenosine + Spermidine (R01920, EC 2.5.1.16). Catalysed by spermidine synthase: WQ53_07115, WQ53_02125.

Further reactions
gamma-L-Glutamylputrescine => gamma-Glutamyl-gamma-aminobutyraldehyde. gamma-L-Glutamylputrescine + H2O + Oxygen <=> gamma-Glutamyl-gamma-aminobutyraldehyde + Ammonia + Hydrogen peroxide (R07415, EC 1.4.3.-). Catalysed by gamma-glutamylputrescine oxidase: WQ53_02410.
(S)-1-Pyrroline-5-carboxylate <=> L-Proline. L-Proline + NAD+ <=> (S)-1-Pyrroline-5-carboxylate + NADH + H+ (R01248, EC 1.5.1.2). Catalysed by pyrroline-5-carboxylate reductase: WQ53_02335.
L-Arginine => L-Ornithine. L-Arginine + H2O <=> L-Ornithine + Urea (R00551, EC 3.5.3.1). Catalysed by arginase: WQ53_10765.
4-Guanidinobutanamide => 4-Guanidinobutanoate. 4-Guanidinobutanamide + H2O <=> 4-Guanidinobutanoate + Ammonia (R03180, EC 3.5.1.4). Catalysed by amidase: WQ53_03615.
4-Guanidinobutanal => 4-Guanidinobutanoate. 4-Guanidinobutanal + NAD+ + H2O <=> 4-Guanidinobutanoate + NADH + H+ (R03177, EC 1.2.1.54). Catalysed by 4-guanidinobutyraldehyde dehydrogenase / NAD-dependent aldehyde dehydrogenase: WQ53_02590.
N-Carbamoylputrescine => Putrescine. N-Carbamoylputrescine + H2O <=> Putrescine + CO2 + Ammonia (R01152, EC 3.5.1.53). Catalysed by N-carbamoylputrescine amidase: WQ53_00365.
4-Aminobutyraldehyde => 4-Aminobutanoate. 4-Aminobutyraldehyde + NAD+ + H2O <=> 4-Aminobutanoate + NADH + H+ (R02549, EC 1.2.1.-). Catalysed by 4-guanidinobutyraldehyde dehydrogenase / NAD-dependent aldehyde dehydrogenase: WQ53_02590.
Putrescine => 4-Aminobutyraldehyde. Putrescine + Pyruvate <=> 4-Aminobutyraldehyde + L-Alanine (R08714, EC 2.6.1.113). Catalysed by putrescine---pyruvate transaminase: WQ53_02390.
Creatinine => N-Methylhydantoin. Creatinine + H2O <=> N-Methylhydantoin + Ammonia (R02922, EC 3.5.4.21). Catalysed by cytosine/creatinine deaminase: WQ53_06555.
L-Glutamate 5-semialdehyde => L-Glutamate. L-Glutamate 5-semialdehyde + NAD+ + H2O <=> L-Glutamate + NADH + H+ (R00245, EC 1.2.1.88). Catalysed by RHH-type transcriptional regulator, proline utilization regulon repressor / proline dehydrogenase / delta 1-pyrroline-5-carboxylate dehydrogenase: WQ53_06975.
(S)-1-Pyrroline-5-carboxylate => L-Glutamate. (S)-1-Pyrroline-5-carboxylate + NAD+ + 2 H2O <=> L-Glutamate + NADH + H+ (R00707, EC 1.2.1.88). Catalysed by RHH-type transcriptional regulator, proline utilization regulon repressor / proline dehydrogenase / delta 1-pyrroline-5-carboxylate dehydrogenase: WQ53_06975.
L-1-Pyrroline-3-hydroxy-5-carboxylate => Hydroxyproline. Hydroxyproline + NAD+ <=> L-1-Pyrroline-3-hydroxy-5-carboxylate + NADH + H+ (R03291, EC 1.5.1.2). Catalysed by pyrroline-5-carboxylate reductase: WQ53_02335.
L-1-Pyrroline-3-hydroxy-5-carboxylate => Hydroxyproline. Hydroxyproline + NADP+ <=> L-1-Pyrroline-3-hydroxy-5-carboxylate + NADPH + H+ (R03293, EC 1.5.1.2). Catalysed by pyrroline-5-carboxylate reductase: WQ53_02335.
L-4-Hydroxyglutamate semialdehyde => L-erythro-4-Hydroxyglutamate. L-erythro-4-Hydroxyglutamate + NADH + H+ <=> L-4-Hydroxyglutamate semialdehyde + NAD+ + H2O (R05051, EC 1.2.1.88). Catalysed by RHH-type transcriptional regulator, proline utilization regulon repressor / proline dehydrogenase / delta 1-pyrroline-5-carboxylate dehydrogenase: WQ53_06975.
L-1-Pyrroline-3-hydroxy-5-carboxylate => L-erythro-4-Hydroxyglutamate. L-1-Pyrroline-3-hydroxy-5-carboxylate + NAD+ + 2 H2O <=> L-erythro-4-Hydroxyglutamate + NADH + H+ (R04444, EC 1.2.1.88). Catalysed by RHH-type transcriptional regulator, proline utilization regulon repressor / proline dehydrogenase / delta 1-pyrroline-5-carboxylate dehydrogenase: WQ53_06975.
L-1-Pyrroline-3-hydroxy-5-carboxylate => L-erythro-4-Hydroxyglutamate. L-1-Pyrroline-3-hydroxy-5-carboxylate + NADP+ + 2 H2O <=> L-erythro-4-Hydroxyglutamate + NADPH + H+ (R04445, EC 1.2.1.88). Catalysed by RHH-type transcriptional regulator, proline utilization regulon repressor / proline dehydrogenase / delta 1-pyrroline-5-carboxylate dehydrogenase: WQ53_06975.
Peptide => L-Proline. Peptide + H2O <=> L-Proline + Peptide (R00135, EC 3.4.11.5). Catalysed by proline iminopeptidase: WQ53_04015.

Modules complete in this genome
Proline biosynthesis, glutamate => proline (M00015)
Proline degradation, proline => glutamate (M00970)
